One subsystem of sf301 (PaulineGHG/aucomana), a genome-scale metabolic model of an organism or community that the file does not name: 4 reactions and 4 genes.

reaction | equation | compartment | EC | gene rule | PMID
adenosine deaminase | adenosine + H+ + H2O → inosine + ammonium | cytosol | - | SF1648 | -
purine-nucleoside phosphorylase | inosine + phosphate ⇌ hypoxanthine + α-D-ribose-1-phosphate | cytosol | - | SF4416 | -
hypoxanthine phosphoribosyltransferase | hypoxanthine + 5-phospho-α-D-ribose 1-diphosphate → IMP + diphosphate | cytosol | - | (SF0286) or (SF0122) | -
purine-nucleoside phosphorylase | adenosine + phosphate ⇌ adenine + α-D-ribose-1-phosphate | cytosol | - | SF4416 | -

Subsystem: adenine and adenosine salvage III